# Sulfur cycle - Georgenia wutianyii
KEGG pathway gez01320
Organism: Georgenia wutianyii (Prokaryotes > Bacteria > Actinomycetota > Georgenia)
The steps and any description are KEGG's general ones. This genome's genes are matched to them by orthology.
Only part of this genome's gene assignments is listed here.
Class: Pathway map

Sulfur is one of the six most common chemical elements CHNOPS that constitute living organisms. This map shows a biogeochemical cycle of sulfur compounds and how different microorganisms are responsible for chemical transformations under different environments including atmospheric, hydrospheric and lithospheric environments. Details of chemical reactions and responsible enzymes are shown in map00920 for Sulfur metabolism. Here chemical transformations are represented by KEGG modules, including sulfur reduction from elemental sulfur to hydrogen sulfide by sulfur-reducing bacteria and archaea, sulfide oxidation from hydrogen sulfide to elemental sulfur by sulfur-oxidizing phototrophs, sulfur oxidataion from thiosulfate to sulfate by sulfur-oxidizing chemotrophs, dissimilatory sulfate reduction by sulfate-reducing bacteria and archaea, and assimilatory sulfate reduction by both prokaryotes and eukaryotes excluding animals.

## Reactions
Hydrogen sulfide => L-Cysteine. O-Acetyl-L-serine + Hydrogen sulfide <=> L-Cysteine + Acetate (R00897, EC 2.5.1.47). Catalysed by cysteine synthase: cysK (FE251_04525).

## Modules complete in this genome
Cysteine biosynthesis, serine => cysteine (M00021)
